Cardiolipin Biosynthesis CL(18:4(6Z,9Z,12Z,15Z)/20:5(5Z,8Z,11Z,14Z,17Z)/22:5(7Z,10Z,13Z,16Z,19Z)/16:1(9Z)) (SMP0298496)

Organism: Mus musculus
Category: Metabolite Pathway / Metabolic

Description
Cardiolipin (CL) is an important component of the inner mitochondrial membrane where it constitutes about 20% of the total lipid composition. It is essential for the optimal function of numerous enzymes that are involved in mitochondrial energy metabolism (Wikipedia). Cardiolipin biosynthesis occurs mainly in the mitochondria, but there also exists an alternative synthesis route for CDP-diacylglycerol that takes place in the endoplasmic reticulum. This second route may supplement this pathway. All membrane-localized enzymes are coloured dark green in the image. First, dihydroxyacetone phosphate (or glycerone phosphate) from glycolysis is used by the cytosolic enzyme glycerol-3-phosphate dehydrogenase [NAD(+)] to synthesize sn-glycerol 3-phosphate. Second, the mitochondrial outer membrane enzyme glycerol-3-phosphate acyltransferase esterifies an acyl-group to the sn-1 position of sn-glycerol 3-phosphate to form 1-acyl-sn-glycerol 3-phosphate (lysophosphatidic acid or LPA). Third, the enzyme 1-acyl-sn-glycerol-3-phosphate acyltransferase converts LPA into phosphatidic acid (PA or 1,2-diacyl-sn-glycerol 3-phosphate) by esterifying an acyl-group to the sn-2 position of the glycerol backbone. PA is then transferred to the inner mitochondrial membrane to continue cardiolipin synthesis. Fourth, magnesium-dependent phosphatidate cytidylyltransferase catalyzes the conversion of PA into CDP-diacylglycerol. Fifth, CDP-diacylglycerol--glycerol-3-phosphate 3-phosphatidyltransferase synthesizes phosphatidylglycerophosphate (PGP). Sixth, phosphatidylglycerophosphatase and protein-tyrosine phosphatase dephosphorylates PGP to form phosphatidylglycerol (PG). Last, cardiolipin synthase catalyzes the synthesis of cardiolipin by transferring a phosphatidyl group from a second CDP-diacylglycerol to PG. It requires a divalent metal cation cofactor.

References
PMID 3027100, PMID 3755721, PMID 3015943, PMID 1721057, PMID 16682971, PMID 16141072